glucose and glucose-1-phosphate degradation in an organism or community that the file does not name
Subsystem of CAG-269_sp944387495 (ParkinsonLab/Chicken_microbiome), a genome-scale metabolic model of an organism or community that the file does not name. It holds 5 reactions and 1 gene.

1. alpha-D-Glucose 1-phosphate 1,6-phosphomutase (rxn00704_c0), EC 5.4.2.2, 2.7.5.1
   Glucose-1-phosphate <=> D-glucose-6-phosphate  (cytosol)
   Genes: k141_226_7813_9384

2. D-Ribose 1,5-phosphomutase (rxn00778_c0), EC 5.4.2.2, 2.7.5.1
   Ribose 1-phosphate <=> ribose-5-phosphate  (cytosol)
   Genes: k141_226_7813_9384

3. alpha-D-Hexose 1-phosphate 1,6-phosphomutase (rxn02379_c0), EC 5.4.2.2, 2.7.5.1
   alpha-D-Hexose 1-phosphate <=> alpha-D-Hexose 6-phosphate  (cytosol)
   Genes: k141_226_7813_9384

4. alpha-D-glucose 1,6-phosphomutase (rxn12204_c0), EC 5.4.2.2, 2.7.5.1
   Glucose-1-phosphate <=> beta-D-Glucose 6-phosphate  (cytosol)
   Genes: k141_226_7813_9384

5. D-Ribose 1,5-phosphomutase (rxn15115_c0), EC 5.4.2.2, 2.7.5.1
   Ribose 1-phosphate <=> alpha-D-Ribose 5-phosphate  (cytosol)
   Genes: k141_226_7813_9384